Caprolactam degradation in Burkholderia sp. KJ006
Subsystem of Path2Models BMID000000142084, a genome-scale metabolic model of Burkholderia sp. KJ006. It holds 3 reactions and 7 genes.
The model assigns no subsystems; reactions are grouped by the KEGG pathway of their KEGG reaction, so a group may be only a fragment of its pathway. Arrows are two-way because the pipeline did not curate directions.

reaction | equation | compartment | EC | gene rule | PMID
(3S)-3-hydroxyacyl-CoA hydro-lyase | H2O + 2,3-didehydroadipoyl-CoA ⇌ 3-hydroxyadipyl-CoA | intracellular | 4.2.1.17 | MYA_0457 or MYA_2671 | -
(S)-3-hydroxyacyl-CoA:NAD+ oxidoreductase | H(+) + NADH(2-) + 3-oxoadipyl-CoA(5-) ⇌ 3-hydroxyadipyl-CoA + NAD(+) | intracellular | 1.1.1.157, 1.1.1.35 | MYA_3010 or MYA_4149 or MYA_5198 | -
6-oxohexanoate:NADP oxidoreductase | H2O + NADP(+) + 6-oxohexanoate ⇌ 2 H(+) + adipate(2-) + NADPH | intracellular | 1.2.1.4, 1.2.1.63 | MYA_3191 or MYA_4527 | -

Genes: MYA_0457, MYA_2671, MYA_3010, MYA_4149, MYA_5198, MYA_3191, MYA_4527